Gut microbiome atlas model msp_0745: Phenylalanine, tyrosine and tryptophan biosynthesis
Organism: Lachnospiraceae bacterium UBA7096 (metagenomic species pangenome msp_0745)
14 reactions.
The model file names no subsystems; reactions are grouped by the subsystem or pathway that their identifiers have in BiGG, VMH, KEGG or MetaCyc, so a group may be only a fragment of its pathway.

1. L-Serine hydro-lyase (adding indoleglycerol-phosphate) (rxn00474), EC 4.2.1.20
   L-Serine + indol => H2O + L-Tryptophan  (cytosol)

2. L-Arogenate hydro-lyase (decarboxylating) (rxn00490), EC 4.2.1.51, 4.2.1.91
   H+ + Pretyrosine => H2O + CO2 + L-Phenylalanine  (cytosol)

3. Phosphoenolpyruvate:D-erythrose-4-phosphate (rxn01332), EC 2.5.1.54, 4.1.2.15
   H2O + Phosphoenolpyruvate + D-Erythrose4-phosphate => Phosphate + H+ + DAHP  (cytosol)

4. 2-Dehydro-3-deoxy-D-arabino-heptonate 7-phosphate phosphate-lyase (rxn02212), EC 4.2.3.4, 4.6.1.3
   DAHP => Phosphate + H+ + 5-Dehydroquinate  (cytosol)

5. 3-Dehydroquinate hydro-lyase (rxn02213), EC 4.2.1.10
   5-Dehydroquinate => H2O + 3-Dehydroshikimate  (cytosol)

6. Shikimate:NADP+ 5-oxidoreductase (rxn01740), EC 1.1.1.25, 1.1.1.282
   NADP + Shikimate <=> NADPH + H+ + 3-Dehydroshikimate  (cytosol)

7. (1S,2R)-1-C-(indol-3-yl)glycerol 3-phosphate (rxn01682), EC 4.1.2.8, 4.2.1.20
   Glyceraldehyde3-phosphate + indol => Indoleglycerol phosphate  (cytosol)

8. ATP:shikimate 3-phosphotransferase (rxn01739), EC 2.7.1.71
   ATP + Shikimate => ADP + 3-phosphoshikimate  (cytosol)

9. Phosphoenolpyruvate:3-phosphoshikimate (rxn02476), EC 2.5.1.19
   Phosphoenolpyruvate + 3-phosphoshikimate <=> Phosphate + H+ + 5-O--1-Carboxyvinyl-3-phosphoshikimate  (cytosol)

10. 5-O-(1-Carboxyvinyl)-3-phosphoshikimate phosphate-lyase (rxn01255), EC 4.2.3.5
   5-O--1-Carboxyvinyl-3-phosphoshikimate => Phosphate + H+ + Chorismate  (cytosol)

11. Chorismate pyruvate-lyase (amino-accepting) (rxn00726), EC 4.1.3.27
   NH3 + Chorismate => H2O + Pyruvate + H+ + Anthranilate  (cytosol)

12. Chorismate pyruvate-lyase (amino-accepting) (rxn00727), EC 4.1.3.27
   L-Glutamine + Chorismate => Pyruvate + L-Glutamate + H+ + Anthranilate  (cytosol)

13. Chorismate pyruvatemutase (rxn01256), EC 5.4.99.5
   Chorismate => Prephenate  (cytosol)

14. Prephenate hydro-lyase (decarboxylating) (rxn01000), EC 4.2.1.51, 4.2.1.91
   H+ + Prephenate => H2O + CO2 + Phenylpyruvate  (cytosol)